One subsystem of SRR9274796.asm1 (Gibbons-Lab/2021_microbiome_course_data), a genome-scale metabolic model of an organism or community that the file does not name: 12 reactions and 9 genes.
The model file names no subsystems; reactions are grouped by the subsystem or pathway that their identifiers have in BiGG, VMH, KEGG or MetaCyc, so a group may be only a fragment of its pathway.

1. DGTP:pyruvate 2-O-phosphotransferase, cytosol, EC 2.7.1.40
   DGDP + H+ + Phosphoenolpyruvate => DGTP + Pyruvate  (cytosol)
   Genes: k141_54_12

2. ANTDR
   ATP + Reduced FMN => DATP + FMN C17H19N4O9P + H2O  (cytosol)
   Genes: k141_22_12

3. AP3S
   ADP + ATP + 4 H+ => P1,P3-Bis(5-adenosyl) triphosphate + Diphosphate  (cytosol)
   Genes: k141_22_118

4. TPHAP
   H2O + P1,P3-Bis(5-adenosyl) triphosphate => ADP + AMP + 5 H+  (cytosol)

5. ATAH_1
   Allantoate + H2O <=> (-)-Ureidoglycolate + Urea  (cytosol)

6. Deoxyguanosine kinase, EC 2.7.1.113, 2.7.1.145, 2.7.1.74
   ATP + Deoxyguanosine => ADP + DGMP + H+  (cytosol)
   Genes: k141_17_28

7. GDPDPKE
   ATP + GTP + 6 H+ => AMP + PppGpp  (cytosol)
   Genes: k141_67_14 or k141_72_108

8. GDTPR
   H2O + PppGpp => 8 H+ + Phosphate + Guanosine 3',5'-bis(diphosphate)  (cytosol)
   Genes: k141_54_43 or k141_72_108

9. PPGPPDPE
   H2O + PppGpp => GTP + 7 H+ + Diphosphate  (cytosol)
   Genes: k141_67_14

10. Ribosylpyrimidine nucleosidase, EC 3.2.2.1, 3.2.2.8
   Guanosine + H2O => Guanine + D-Ribose  (cytosol)
   Genes: k141_13_25 or k141_56_18

11. RNTR2_2
   Reduced FMN + GTP => DGTP + FMN C17H19N4O9P + H2O  (cytosol)
   Genes: k141_22_12

12. DATP:pyruvate O2-phosphotransferase Purine metabolism EC:2.7.1.40
   DADP + H+ + Phosphoenolpyruvate => DATP + Pyruvate  (cytosol)
   Genes: k141_54_12

Subsystem: Purine metabolism